One subsystem of EMBL GEMs Clostridium pasteurianum GL11, a genome-scale metabolic model of Clostridium pasteurianum GL11: 23 reactions and 26 genes.
The model file names no subsystems; reactions are grouped by the subsystem or pathway that their identifiers have in BiGG, VMH, KEGG or MetaCyc, so a group may be only a fragment of its pathway.

reaction | equation | compartment | EC | gene rule | PMID
Adenylosuccinate synthase | L-Aspartate + GTP + IMP => N6-(1,2-Dicarboxyethyl)-AMP + GDP + 2 H+ + Phosphate | cytosol | 6.3.4.4 | WP_066021378.1 | -
Adenylsuccinate lyase | N6-(1,2-Dicarboxyethyl)-AMP <=> AMP + Fumarate | cytosol | 4.3.2.2 | WP_066023004.1 | -
Adenylosuccinate lyase | (S)-2-[5-Amino-1-(5-phospho-D-ribosyl)imidazole-4-carboxamido]succinate <=> 5-Amino-1-(5-Phospho-D-ribosyl)imidazole-4-carboxamide + Fumarate | cytosol | 4.3.2.2 | WP_066023004.1 | -
Phosphoribosylaminoimidazolecarboxamide formyltransferase | 10-Formyltetrahydrofolate + 5-Amino-1-(5-Phospho-D-ribosyl)imidazole-4-carboxamide <=> 5-Formamido-1-(5-phospho-D-ribosyl)imidazole-4-carboxamide + 5,6,7,8-Tetrahydrofolate | cytosol | 2.1.2.3 | WP_066022462.1 or WP_066023129.1 | -
IMP cyclohydrolase | H2O + IMP <=> 5-Formamido-1-(5-phospho-D-ribosyl)imidazole-4-carboxamide | cytosol | 3.5.4.10 | WP_066022462.1 or WP_066023129.1 | -
Phosphoribosylglycinamide formyltransferase | 10-Formyltetrahydrofolate + N1-(5-Phospho-D-ribosyl)glycinamide <=> N2-Formyl-N1-(5-phospho-D-ribosyl)glycinamide + H+ + 5,6,7,8-Tetrahydrofolate | cytosol | 2.1.2.2 | WP_066019867.1 or WP_081312629.1 | -
Phosphoribosylformylglycinamidine synthase | ATP + N2-Formyl-N1-(5-phospho-D-ribosyl)glycinamide + L-Glutamine + H2O => ADP + 2-(Formamido)-N1-(5-phospho-D-ribosyl)acetamidine + L-Glutamate + H+ + Phosphate | cytosol | 6.3.5.3 | WP_066019627.1 | -
Phosphoribosylaminoimidazole synthase | ATP + 2-(Formamido)-N1-(5-phospho-D-ribosyl)acetamidine => ADP + 5-amino-1-(5-phospho-D-ribosyl)imidazole + 2 H+ + Phosphate | cytosol | 6.3.3.1 | WP_066019868.1 | -
Phosphoribosylaminoimidazole carboxylase | 5-amino-1-(5-phospho-D-ribosyl)imidazole + ATP + Bicarbonate => 5-phosphoribosyl-5-carboxyaminoimidazole + ADP + H+ + Phosphate | cytosol | 6.3.4.18 | WP_066023100.1 | -
Phosphoribosylaminoimidazole carboxylase (mutase rxn) | 5-amino-1-(5-phospho-D-ribosyl)imidazole-4-carboxylate <=> 5-phosphoribosyl-5-carboxyaminoimidazole | cytosol | 5.4.99.18 | WP_066023100.1 | -
Aspartate carbamoyltransferase | L-Aspartate + Carbamoyl phosphate => N-Carbamoyl-L-aspartate + H+ + Phosphate | cytosol | 2.1.3.2 | WP_066022319.1 and WP_066022320.1 | -
Dihydroorotase | (S)-Dihydroorotate + H2O <=> N-Carbamoyl-L-aspartate + H+ | cytosol | 3.5.2.3 | WP_066020724.1 | -
CTP synthase (glutamine) | ATP + L-Glutamine + H2O + UTP => ADP + CTP + L-Glutamate + 2 H+ + Phosphate | cytosol | 6.3.4.2 | WP_066022003.1 | -
Dihydroorotic acid (menaquinone-8) | (S)-Dihydroorotate + Menaquinone 8 => Menaquinol 8 + Orotate | cytosol | - | WP_066022322.1 and WP_066022323.1 | -
Orotate phosphoribosyltransferase | Orotidine 5'-phosphate + Diphosphate <=> Orotate + 5-Phospho-alpha-D-ribose 1-diphosphate | cytosol | 2.4.2.10 | WP_066021222.1 | -
Glutamine phosphoribosyldiphosphate amidotransferase | L-Glutamine + H2O + 5-Phospho-alpha-D-ribose 1-diphosphate => L-Glutamate + Diphosphate + 5-Phospho-beta-D-ribosylamine | cytosol | 2.4.2.14 | WP_066019869.1 | -
Phosphoribosylglycinamide synthase | ATP + Glycine + 5-Phospho-beta-D-ribosylamine <=> ADP + N1-(5-Phospho-D-ribosyl)glycinamide + H+ + Phosphate | cytosol | 6.3.4.13 | WP_066019866.1 | -
IMP dehydrogenase | H2O + IMP + NAD+ => H+ + NADH + Xanthosine 5'-phosphate | cytosol | 1.1.1.205 | WP_066020578.1 or WP_066022236.1 | -
GMP synthase | ATP + Ammonium + Xanthosine 5'-phosphate => AMP + GMP + 2 H+ + Diphosphate | cytosol | 6.3.5.2 | WP_066019834.1 | -
Guanylate kinase  GMPdATP | DATP + GMP <=> DADP + GDP | cytosol | 2.7.4.8 | WP_066019562.1 | -
GMP synthase | ATP + L-Glutamine + H2O + Xanthosine 5'-phosphate => AMP + L-Glutamate + GMP + 2 H+ + Diphosphate | cytosol | 6.3.5.2 | WP_066019834.1 or WP_066021711.1 or WP_066022237.1 | -
Orotidine-5'-phosphate decarboxylase | H+ + Orotidine 5'-phosphate => CO2 + UMP | cytosol | 4.1.1.23 | WP_066022321.1 | -
Phosphoribosylaminoimidazolesuccinocarboxamide synthase | 5-amino-1-(5-phospho-D-ribosyl)imidazole-4-carboxylate + L-Aspartate + ATP => (S)-2-[5-Amino-1-(5-phospho-D-ribosyl)imidazole-4-carboxamido]succinate + ADP + H+ + Phosphate | cytosol | 6.3.2.6 | WP_066019870.1 | -

Subsystem: Purine and Pyrimidine Biosynthesis